# Microbial metabolism in diverse environments - Anas acuta (northern pintail)
KEGG pathway aacu01120
Organism: Anas acuta (northern pintail) (Eukaryotes > Animals > Birds > Anseriformes)
Derived from the reference map by orthology, which does not show that the pathway is active here.
Only part of this genome's gene assignments is listed here.
Class: Pathway map

Pentose phosphate pathway, non-oxidative phase, fructose-6P => ribose-5P (module M00007, complete in this genome):
1) D-Fructose 6-phosphate + D-Glyceraldehyde 3-phosphate <=> D-Erythrose 4-phosphate + D-Xylulose 5-phosphate (R01067, EC 2.2.1.1). Catalysed by transketolase: TKT (137862225).
2) D-Erythrose 4-phosphate + D-Fructose 6-phosphate <=> Sedoheptulose 7-phosphate + D-Glyceraldehyde 3-phosphate. Sedoheptulose 7-phosphate + D-Glyceraldehyde 3-phosphate <=> D-Erythrose 4-phosphate + D-Fructose 6-phosphate (R08575, EC 2.2.1.2). Catalysed by transaldolase: TALDO1 (137857307).
3) Sedoheptulose 7-phosphate + D-Glyceraldehyde 3-phosphate <=> D-Ribose 5-phosphate + D-Xylulose 5-phosphate (R01641, EC 2.2.1.1). Catalysed by transketolase: TKT.
4) D-Xylulose 5-phosphate <=> D-Ribulose 5-phosphate. Reaction R01529.
5) D-Ribulose 5-phosphate <=> D-Ribose 5-phosphate. D-Ribose 5-phosphate <=> D-Ribulose 5-phosphate (R01056, EC 5.3.1.6). Catalysed by ribose 5-phosphate isomerase A: RPIA (137855447).

Pentose phosphate pathway, oxidative phase, glucose-6P => ribulose-5P (module M00006, complete in this genome):
1) beta-D-Glucose 6-phosphate <=> D-Glucono-1,5-lactone 6-phosphate. beta-D-Glucose 6-phosphate + NADP+ <=> D-Glucono-1,5-lactone 6-phosphate + NADPH + H+ (R02736, EC 1.1.1.363, 1.1.1.49). Catalysed by hexose-6-phosphate dehydrogenase: H6PD (137843581).
2) D-Glucono-1,5-lactone 6-phosphate <=> 6-Phospho-D-gluconate. D-Glucono-1,5-lactone 6-phosphate + H2O <=> 6-Phospho-D-gluconate (R02035, EC 3.1.1.31). Catalysed by 6-phosphogluconolactonase: PGLS (137846500).
3) 6-Phospho-D-gluconate <=> D-Ribulose 5-phosphate. 6-Phospho-D-gluconate + NADP+ <=> D-Ribulose 5-phosphate + CO2 + NADPH + H+ (R01528, EC 1.1.1.44). Catalysed by 6-phosphogluconate dehydrogenase: PGD (137843529). Alternatively: 6-Phospho-D-gluconate + NAD+ <=> D-Ribulose 5-phosphate + CO2 + NADH + H+ (R10221, EC 1.1.1.343). Catalysed by 6-phosphogluconate dehydrogenase: PGD.

Reductive pentose phosphate cycle (Calvin cycle) (module M00165, partly present):
1) CO2 + D-Ribulose 1,5-bisphosphate <=> 3-Phospho-D-glycerate. Reaction R00024.
2) 3-Phospho-D-glycerate <=> 3-Phospho-D-glyceroyl phosphate. ATP + 3-Phospho-D-glycerate <=> ADP + 3-Phospho-D-glyceroyl phosphate (R01512, EC 2.7.2.3). Catalysed by phosphoglycerate kinase: PGK1 (137863619).
3) 3-Phospho-D-glyceroyl phosphate <=> D-Glyceraldehyde 3-phosphate. D-Glyceraldehyde 3-phosphate + Orthophosphate + NAD+ <=> 3-Phospho-D-glyceroyl phosphate + NADH + H+ (R01061, EC 1.2.1.12). Catalysed by glyceraldehyde 3-phosphate dehydrogenase (phosphorylating): GAPDH (137864888).
4) D-Glyceraldehyde 3-phosphate <=> Glycerone phosphate (R01015, EC 5.3.1.1). Catalysed by triosephosphate isomerase (TIM): TPI1 (137865033).
5) D-Glyceraldehyde 3-phosphate + Glycerone phosphate <=> D-Fructose 1,6-bisphosphate. D-Fructose 1,6-bisphosphate <=> Glycerone phosphate + D-Glyceraldehyde 3-phosphate (R01068, EC 4.1.2.13). Catalysed by fructose-bisphosphate aldolase, class I: ALDOC (137842164), ALDOB (137847800), ALDOA (137848881).
6) D-Fructose 1,6-bisphosphate <=> D-Fructose 6-phosphate. D-Fructose 1,6-bisphosphate + H2O <=> D-Fructose 6-phosphate + Orthophosphate (R00762, EC 3.1.3.11). Catalysed by fructose-1,6-bisphosphatase I: 137847914, 137848151.
7) D-Fructose 6-phosphate + D-Glyceraldehyde 3-phosphate <=> D-Erythrose 4-phosphate + D-Xylulose 5-phosphate. Reaction R01067 (TKT), as in step 1 of module M00007.
8) D-Erythrose 4-phosphate + Glycerone phosphate <=> Sedoheptulose 1,7-bisphosphate. Sedoheptulose 1,7-bisphosphate <=> Glycerone phosphate + D-Erythrose 4-phosphate (R01829, EC 4.1.2.13). Catalysed by fructose-bisphosphate aldolase, class I: ALDOC, ALDOB, ALDOA.
9) From the product of step 7: D-Erythrose 4-phosphate + D-Fructose 6-phosphate <=> Sedoheptulose 7-phosphate + D-Glyceraldehyde 3-phosphate. Reaction R08575 (TALDO1), as in step 2 of module M00007.
10) From the product of step 8: Sedoheptulose 1,7-bisphosphate <=> Sedoheptulose 7-phosphate. Reaction R01845.
11) Sedoheptulose 7-phosphate + D-Glyceraldehyde 3-phosphate <=> D-Ribose 5-phosphate + D-Xylulose 5-phosphate. Reaction R01641 (TKT), as in step 3 of module M00007.
12) D-Ribose 5-phosphate <=> D-Ribulose 5-phosphate. Reaction R01056 (RPIA), as in step 5 of module M00007.
13) From the product of step 11: D-Xylulose 5-phosphate <=> D-Ribulose 5-phosphate. Reaction R01529.
14) D-Ribulose 5-phosphate <=> D-Ribulose 1,5-bisphosphate. Reaction R01523.

Pentose phosphate pathway (Pentose phosphate cycle) (module M00004, partly present):
1) beta-D-Glucose 6-phosphate <=> D-Glucono-1,5-lactone 6-phosphate. Reaction R02736 (H6PD), as in step 1 of module M00006.
2) D-Glucono-1,5-lactone 6-phosphate <=> 6-Phospho-D-gluconate. Reaction R02035 (PGLS), as in step 2 of module M00006.
3) 6-Phospho-D-gluconate <=> D-Ribulose 5-phosphate. Reaction R01528 (PGD), as in step 3 of module M00006. Alternatively: Reaction R10221 (PGD), as in step 3 of module M00006.
4) D-Ribulose 5-phosphate <=> D-Xylulose 5-phosphate. Reaction R01529.
5) From the product of step 3: D-Ribulose 5-phosphate <=> D-Ribose 5-phosphate. Reaction R01056 (RPIA), as in step 5 of module M00007.
6) D-Ribose 5-phosphate + D-Xylulose 5-phosphate <=> Sedoheptulose 7-phosphate + D-Glyceraldehyde 3-phosphate. Reaction R01641 (TKT), as in step 3 of module M00007.
7) Sedoheptulose 7-phosphate + D-Glyceraldehyde 3-phosphate <=> D-Erythrose 4-phosphate + D-Fructose 6-phosphate. Reaction R08575 (TALDO1), as in step 2 of module M00007.
8) D-Erythrose 4-phosphate + D-Xylulose 5-phosphate <=> D-Fructose 6-phosphate + D-Glyceraldehyde 3-phosphate. Reaction R01067 (TKT), as in step 1 of module M00007.
9) D-Fructose 6-phosphate <=> alpha-D-Glucose 6-phosphate. alpha-D-Glucose 6-phosphate <=> D-Fructose 6-phosphate (R13199, EC 5.3.1.9). Catalysed by glucose-6-phosphate isomerase: GPI (137861707).
10) alpha-D-Glucose 6-phosphate <=> beta-D-Glucose 6-phosphate (R02739, EC 5.3.1.9). Catalysed by glucose-6-phosphate isomerase: GPI.

Further reactions:
* Acetyl-CoA <=> Malonyl-CoA. ATP + Acetyl-CoA + HCO3- <=> ADP + Orthophosphate + Malonyl-CoA (R00742, EC 6.4.1.2). Catalysed by acetyl-CoA carboxylase / biotin carboxylase 2: ACACB (137841112); acetyl-CoA carboxylase / biotin carboxylase 1: ACACA (137842193).
* 3-Hydroxypropionyl-CoA <=> Propenoyl-CoA. 3-Hydroxypropionyl-CoA <=> Propenoyl-CoA + H2O (R03045, EC 4.2.1.17). Catalysed by enoyl-CoA hydratase: ECHS1 (137859136); enoyl-CoA hydratase / 3-hydroxyacyl-CoA dehydrogenase / 3,2-trans-enoyl-CoA isomerase: EHHADH (137861275); enoyl-CoA hydratase / long-chain 3-hydroxyacyl-CoA dehydrogenase: HADHA (137855024).
* Propanoyl-CoA <=> (S)-Methylmalonyl-CoA. ATP + Propanoyl-CoA + HCO3- <=> ADP + Orthophosphate + (S)-Methylmalonyl-CoA (R01859, EC 6.4.1.3). Catalysed by propionyl-CoA carboxylase alpha subunit: PCCA (137854366); propionyl-CoA carboxylase beta subunit: PCCB (137861411).
* (R)-Methylmalonyl-CoA <=> Succinyl-CoA (R00833, EC 5.4.99.2). Catalysed by methylmalonyl-CoA mutase: MMUT (137854850).
* Succinate <=> Fumarate. Quinone + Succinate <=> Hydroquinone + Fumarate (R02164, EC 1.3.5.1). Catalysed by succinate dehydrogenase (ubiquinone) flavoprotein subunit: SDHA (137850791); succinate dehydrogenase (ubiquinone) iron-sulfur subunit: SDHB (137843370); succinate dehydrogenase (ubiquinone) cytochrome b560 subunit: SDHC (137845783).
* Fumarate <=> (S)-Malate. (S)-Malate <=> Fumarate + H2O (R01082, EC 4.2.1.2). Catalysed by fumarate hydratase, class II: FH (137850789).
* Crotonoyl-CoA <=> (S)-3-Hydroxybutanoyl-CoA. (S)-3-Hydroxybutanoyl-CoA <=> Crotonoyl-CoA + H2O (R03026, EC 4.2.1.17). Catalysed by enoyl-CoA hydratase: ECHS1; enoyl-CoA hydratase / 3-hydroxyacyl-CoA dehydrogenase / 3,2-trans-enoyl-CoA isomerase: EHHADH; enoyl-CoA hydratase / long-chain 3-hydroxyacyl-CoA dehydrogenase: HADHA.
* (S)-3-Hydroxybutanoyl-CoA <=> Acetoacetyl-CoA. (S)-3-Hydroxybutanoyl-CoA + NAD+ <=> Acetoacetyl-CoA + NADH + H+ (R01975, EC 1.1.1.35). Catalysed by 3-hydroxyacyl-CoA dehydrogenase: HADH (137856489); enoyl-CoA hydratase / 3-hydroxyacyl-CoA dehydrogenase / 3,2-trans-enoyl-CoA isomerase: EHHADH.
* Acetoacetyl-CoA <=> Acetyl-CoA. 2 Acetyl-CoA <=> CoA + Acetoacetyl-CoA (R00238, EC 2.3.1.9). Catalysed by acetyl-CoA C-acetyltransferase: ACAT1 (137850474), ACAT2 (137854041).
* Oxaloacetate <=> (S)-Malate. (S)-Malate + NAD+ <=> Oxaloacetate + NADH + H+ (R00342, EC 1.1.1.37). Catalysed by malate dehydrogenase: MDH1 (137853330); malate dehydrogenase: MDH2 (137842003).
* 2-Oxoglutarate <=> Isocitrate. Isocitrate + NADP+ <=> 2-Oxoglutarate + CO2 + NADPH + H+ (R00267, EC 1.1.1.42). Catalysed by isocitrate dehydrogenase: IDH1 (137858343), IDH2 (137863168).
* Isocitrate <=> cis-Aconitate. Isocitrate <=> cis-Aconitate + H2O (R01900, EC 4.2.1.3). Catalysed by aconitate hydratase: ACO1 (137847644), ACO2 (137849452).
* cis-Aconitate <=> Citrate. Citrate <=> cis-Aconitate + H2O (R01325, EC 4.2.1.3). Catalysed by aconitate hydratase: ACO1, ACO2.
* Citrate <=> Acetyl-CoA. ATP + Citrate + CoA <=> ADP + Orthophosphate + Acetyl-CoA + Oxaloacetate (R00352, EC 2.3.3.8). Catalysed by ATP citrate (pro-S)-lyase: ACLY (137844268).
* Oxaloacetate + Acetyl-CoA <=> Citrate. Citrate + CoA <=> Acetyl-CoA + H2O + Oxaloacetate (R00351, EC 2.3.3.1). Catalysed by citrate synthase: CS (137845969).
* Isocitrate <=> Oxalosuccinate. Isocitrate + NADP+ <=> Oxalosuccinate + NADPH + H+ (R01899, EC 1.1.1.42). Catalysed by isocitrate dehydrogenase: IDH1, IDH2.
* Oxalosuccinate <=> 2-Oxoglutarate. Oxalosuccinate <=> 2-Oxoglutarate + CO2 (R00268, EC 1.1.1.42). Catalysed by isocitrate dehydrogenase: IDH1, IDH2.
* 2-Oxoglutarate <=> L-Glutamate. L-Glutamate + NADP+ + H2O <=> 2-Oxoglutarate + Ammonia + NADPH + H+ (R00248, EC 1.4.1.3). Catalysed by glutamate dehydrogenase (NAD(P)+): GLUD1 (137859193), 137864131.
* Glutaryl-CoA <=> Crotonoyl-CoA. Glutaryl-CoA + Electron-transferring flavoprotein <=> Crotonoyl-CoA + Reduced electron-transferring flavoprotein + CO2 (R02488, EC 1.3.8.6). Catalysed by glutaryl-CoA dehydrogenase: GCDH (137849043).
* L-2-Aminoadipate <=> 2-Oxoadipate. L-2-Aminoadipate + 2-Oxoglutarate <=> 2-Oxoadipate + L-Glutamate (R01939, EC 2.6.1.39). Catalysed by kynurenine/2-aminoadipate aminotransferase: AADAT (137856164).
* Glycine <=> L-Serine. 5,10-Methylenetetrahydrofolate + Glycine + H2O <=> Tetrahydrofolate + L-Serine (R00945, EC 2.1.2.1). Catalysed by glycine hydroxymethyltransferase: SHMT2 (137845970), SHMT1 (137864967).
* L-Serine <=> Hydroxypyruvate. L-Serine + Glyoxylate <=> Hydroxypyruvate + Glycine (R00588, EC 2.6.1.45). Catalysed by alanine-glyoxylate transaminase / serine-glyoxylate transaminase / serine-pyruvate transaminase: AGXT (137861368).
* Hydroxypyruvate <=> D-Glycerate. D-Glycerate + NAD+ <=> Hydroxypyruvate + NADH + H+ (R01388, EC 1.1.1.81). Catalysed by glyoxylate/hydroxypyruvate reductase: GRHPR (137847635).
* D-Glycerate <=> 2-Phospho-D-glycerate. D-Glycerate + ATP <=> 2-Phospho-D-glycerate + ADP (R08572, EC 2.7.1.165). Catalysed by glycerate 2-kinase: GLYCTK (137862633).
* 2-Phospho-D-glycerate <=> Phosphoenolpyruvate. 2-Phospho-D-glycerate <=> Phosphoenolpyruvate + H2O (R00658, EC 4.2.1.11). Catalysed by enolase 1/2/3: ENO1 (137843316), ENO2 (137864996).
* 5-Carboxy-2-pentenoyl-CoA <=> (3S)-3-Hydroxyadipyl-CoA. 5-Carboxy-2-pentenoyl-CoA + H2O <=> (3S)-3-Hydroxyadipyl-CoA (R06942, EC 4.2.1.17). Catalysed by enoyl-CoA hydratase: ECHS1; enoyl-CoA hydratase / 3-hydroxyacyl-CoA dehydrogenase / 3,2-trans-enoyl-CoA isomerase: EHHADH; enoyl-CoA hydratase / long-chain 3-hydroxyacyl-CoA dehydrogenase: HADHA.
* (3S)-3-Hydroxyadipyl-CoA <=> 3-Oxoadipyl-CoA. (3S)-3-Hydroxyadipyl-CoA + NAD+ <=> 3-Oxoadipyl-CoA + NADH + H+ (R06941, EC 1.1.1.35). Catalysed by 3-hydroxyacyl-CoA dehydrogenase: HADH; enoyl-CoA hydratase / 3-hydroxyacyl-CoA dehydrogenase / 3,2-trans-enoyl-CoA isomerase: EHHADH.
* Oxaloacetate <=> L-Aspartate. L-Aspartate + 2-Oxoglutarate <=> Oxaloacetate + L-Glutamate (R00355, EC 2.6.1.1). Catalysed by aspartate aminotransferase, cytoplasmic: GOT1 (137859287); aspartate aminotransferase, mitochondrial: GOT2 (137861754).
* Pyruvate <=> L-Alanine. L-Alanine + 2-Oxoglutarate <=> Pyruvate + L-Glutamate (R00258, EC 2.6.1.2). Catalysed by alanine transaminase: GPT (137849186), GPT2 (137861875).
* Acetate <=> Acetyl-CoA. ATP + Acetate + CoA <=> AMP + Diphosphate + Acetyl-CoA (R00235, EC 6.2.1.1). Catalysed by acetyl-CoA synthetase: ACSS1 (137853412), ACSS2 (137865227).
* (2R)-3-Sulfolactate <=> 3-Sulfopyruvate. (2R)-3-Sulfolactate + NAD+ <=> 3-Sulfopyruvate + NADH + H+ (R07136, EC 1.1.1.37). Catalysed by malate dehydrogenase: MDH1; malate dehydrogenase: MDH2.
* 3-Oxopropanoate <=> Acetyl-CoA. 3-Oxopropanoate + CoA + NAD+ <=> Acetyl-CoA + CO2 + NADH + H+ (R00705, EC 1.2.1.18, 1.2.1.27). Catalysed by malonate-semialdehyde dehydrogenase (acetylating) / methylmalonate-semialdehyde dehydrogenase: ALDH6A1 (137857124).
* 3-Oxopropanoate <=> Acetyl-CoA. 3-Oxopropanoate + CoA + NADP+ <=> Acetyl-CoA + CO2 + NADPH + H+ (R00706, EC 1.2.1.18). Catalysed by malonate-semialdehyde dehydrogenase (acetylating) / methylmalonate-semialdehyde dehydrogenase: ALDH6A1.
* Glycerone <=> Glycerone phosphate. ATP + Glycerone <=> ADP + Glycerone phosphate (R01011, EC 2.7.1.29). Catalysed by triose/dihydroxyacetone kinase / FAD-AMP lyase (cyclizing): TKFC (137858075).
* D-Fructose 6-phosphate <=> D-Fructose 1,6-bisphosphate. ATP + D-Fructose 6-phosphate <=> ADP + D-Fructose 1,6-bisphosphate (R00756, EC 2.7.1.11). Catalysed by 6-phosphofructokinase 1: PFKM (137845924), PFKP (137852140), PFKL (137861476).
* Acetaldehyde <=> Acetate. Acetaldehyde + NAD+ + H2O <=> Acetate + NADH + H+ (R00710, EC 1.2.1.3). Catalysed by aldehyde dehydrogenase family 9 member A1: ALDH9A1 (137859997); aldehyde dehydrogenase family 7 member A1: ALDH7A1 (137848007).
* Ethylene oxide <=> Ethylene glycol. Ethylene oxide + H2O <=> Ethylene glycol (R05842, EC 3.3.2.10). Catalysed by soluble epoxide hydrolase / lipid-phosphate phosphatase: EPHX2 (137854984).
* Glycolate <=> Glyoxylate. Glycolate + NADP+ <=> Glyoxylate + NADPH + H+ (R00465, EC 1.1.1.79). Catalysed by glyoxylate/hydroxypyruvate reductase: GRHPR.
* Glycolate <=> Glyoxylate. Glycolate + Oxygen <=> Glyoxylate + Hydrogen peroxide (R00475, EC 1.1.3.15). Catalysed by (S)-2-hydroxy-acid oxidase: HAO1 (137853244), HAO2 (137864620).
* Succinate <=> Succinyl-CoA. ITP + Succinate + CoA <=> IDP + Orthophosphate + Succinyl-CoA (R00727, EC 6.2.1.4). Catalysed by succinyl-CoA synthetase alpha subunit: SUCLG1 (137855446); succinyl-CoA synthetase beta subunit: SUCLA2 (137852741), SUCLG2 (137862311).
* Fumarate + Acetoacetate <=> 4-Fumarylacetoacetate. Acetoacetate + Fumarate <=> 4-Fumarylacetoacetate + H2O (R01364, EC 3.7.1.2). Catalysed by fumarylacetoacetase: FAH (137863337).
* Pyruvate <=> Phosphoenolpyruvate. ATP + Pyruvate <=> ADP + Phosphoenolpyruvate (R00200, EC 2.7.1.40). Catalysed by pyruvate kinase: PKM (137862992).
* Pyruvate <=> Acetyl-CoA. Pyruvate + CoA + NAD+ <=> Acetyl-CoA + CO2 + NADH + H+ (R00209, EC 1.2.1.104). Catalysed by pyruvate dehydrogenase E1 component subunit alpha: PDHA1 (137857552); pyruvate dehydrogenase E1 component subunit beta: PDHB (137862477); dihydrolipoyl dehydrogenase: DLD (137849785); pyruvate dehydrogenase E2 component (dihydrolipoyllysine-residue acetyltransferase): DLAT (137843745).
* Succinate semialdehyde <=> Succinate. Succinate semialdehyde + NAD+ + H2O <=> Succinate + NADH + H+ (R00713, EC 1.2.1.24). Catalysed by succinate-semialdehyde dehydrogenase: ALDH5A1 (137852701).
* Oxaloacetate <=> Phosphoenolpyruvate. GTP + Oxaloacetate <=> GDP + Phosphoenolpyruvate + CO2 (R00431, EC 4.1.1.32). Catalysed by phosphoenolpyruvate carboxykinase (GTP): 137855247, PCK1 (137865200).
* Oxaloacetate <=> Phosphoenolpyruvate. ITP + Oxaloacetate <=> IDP + Phosphoenolpyruvate + CO2 (R00726, EC 4.1.1.32). Catalysed by phosphoenolpyruvate carboxykinase (GTP): 137855247, PCK1.
* L-Glutamate <=> 2-Oxoglutarate. L-Glutamate + NAD+ + H2O <=> 2-Oxoglutarate + Ammonia + NADH + H+ (R00243, EC 1.4.1.3). Catalysed by glutamate dehydrogenase (NAD(P)+): GLUD1, 137864131.
* 2-Oxoglutarate <=> Succinyl-CoA. 2-Oxoglutarate + CoA + NAD+ <=> Succinyl-CoA + CO2 + NADH + H+ (R08549, EC 1.2.1.105). Catalysed by 2-oxoglutarate dehydrogenase E1 component: OGDH (137845381), OGDHL (137859196); dihydrolipoyl dehydrogenase: DLD; 2-oxoglutarate dehydrogenase E2 component (dihydrolipoamide succinyltransferase): DLST (137857104).
* L-Glutamate <=> 4-Aminobutanoate. L-Glutamate <=> 4-Aminobutanoate + CO2 (R00261, EC 4.1.1.15). Catalysed by glutamate decarboxylase: GAD2 (137852210), GAD1 (137858230).
* 4-Aminobutanoate <=> Succinate semialdehyde. 4-Aminobutanoate + 2-Oxoglutarate <=> Succinate semialdehyde + L-Glutamate (R01648, EC 2.6.1.19). Catalysed by 4-aminobutyrate aminotransferase / (S)-3-amino-2-methylpropionate transaminase: ABAT (137864949).
* L-Glutamate <=> L-Glutamyl-tRNA(Glu). tRNA(Glu) + L-Glutamate + ATP <=> L-Glutamyl-tRNA(Glu) + Diphosphate + AMP (R05578, EC 6.1.1.17). Catalysed by glutamyl-tRNA synthetase: EARS2 (137865055); bifunctional glutamyl/prolyl-tRNA synthetase: EPRS1 (137853551).
* 5-Aminolevulinate <=> Porphobilinogen. 2 5-Aminolevulinate <=> Porphobilinogen + 2 H2O (R00036, EC 4.2.1.24). Catalysed by porphobilinogen synthase: ALAD (137842557).
* Porphobilinogen <=> Hydroxymethylbilane. 4 Porphobilinogen + H2O <=> Hydroxymethylbilane + 4 Ammonia (R00084, EC 2.5.1.61). Catalysed by hydroxymethylbilane synthase: HMBS (137843640).
* Hydroxymethylbilane <=> Uroporphyrinogen III. Hydroxymethylbilane <=> Uroporphyrinogen III + H2O (R03165, EC 4.2.1.75). Catalysed by uroporphyrinogen-III synthase: UROS (137859748).
* Isocitrate <=> 2-Oxoglutarate. Isocitrate + NAD+ <=> 2-Oxoglutarate + CO2 + NADH + H+ (R00709, EC 1.1.1.41). Catalysed by isocitrate dehydrogenase (NAD+): IDH3B (137855355), IDH3A (137862937).
* 3-Phospho-D-glycerate <=> 3-Phosphonooxypyruvate. 3-Phospho-D-glycerate + NAD+ <=> 3-Phosphonooxypyruvate + NADH + H+ (R01513, EC 1.1.1.95). Catalysed by D-3-phosphoglycerate dehydrogenase / 2-oxoglutarate reductase: PHGDH (137860681).
* D-Ribose 5-phosphate <=> 5-Phospho-alpha-D-ribose 1-diphosphate. ATP + D-Ribose 5-phosphate <=> AMP + 5-Phospho-alpha-D-ribose 1-diphosphate (R01049, EC 2.7.6.1). Catalysed by ribose-phosphate pyrophosphokinase: PRPS2 (137857003), PRPS1 (137863613).
* L-Pipecolate <=> (S)-2,3,4,5-Tetrahydropyridine-2-carboxylate. L-Pipecolate + Oxygen <=> (S)-2,3,4,5-Tetrahydropyridine-2-carboxylate + Hydrogen peroxide (R02204, EC 1.5.3.7). Catalysed by sarcosine oxidase / L-pipecolate oxidase: PIPOX (137841997).
* L-2-Aminoadipate 6-semialdehyde <=> L-2-Aminoadipate. L-2-Aminoadipate 6-semialdehyde + NAD+ + H2O <=> L-2-Aminoadipate + NADH + H+ (R03102, EC 1.2.1.31). Catalysed by aldehyde dehydrogenase family 7 member A1: ALDH7A1.
* L-2-Aminoadipate 6-semialdehyde <=> L-2-Aminoadipate. L-2-Aminoadipate 6-semialdehyde + NADP+ + H2O <=> L-2-Aminoadipate + NADPH + H+ (R03103, EC 1.2.1.31). Catalysed by aldehyde dehydrogenase family 7 member A1: ALDH7A1.
* L-Serine <=> 5,10-Methylenetetrahydromethanopterin. L-Serine + 5,6,7,8-Tetrahydromethanopterin <=> 5,10-Methylenetetrahydromethanopterin + Glycine + H2O (R09099, EC 2.1.2.1). Catalysed by glycine hydroxymethyltransferase: SHMT2, SHMT1.
* 2-Phospho-D-glycerate <=> 3-Phospho-D-glycerate (R01518, EC 5.4.2.11). Catalysed by 2,3-bisphosphoglycerate-dependent phosphoglycerate mutase: PGAM1 (137859307); bisphosphoglycerate/phosphoglycerate mutase: BPGM (137844095).
* alpha-D-Glucose 6-phosphate <=> beta-D-Fructose 6-phosphate (R02740, EC 5.3.1.9). Catalysed by glucose-6-phosphate isomerase: GPI.
* Homogentisate <=> 4-Maleylacetoacetate. Homogentisate + Oxygen <=> 4-Maleylacetoacetate (R02519, EC 1.13.11.5). Catalysed by homogentisate 1,2-dioxygenase: HGD (137864302).
* 4-Maleylacetoacetate <=> 4-Fumarylacetoacetate (R03181, EC 5.2.1.2). Catalysed by maleylacetoacetate isomerase: GSTZ1 (137857059).
* 3-Fumarylpyruvate <=> Fumarate + Pyruvate. 3-Fumarylpyruvate + H2O <=> Fumarate + Pyruvate (R01085, EC 3.7.1.5). Catalysed by acylpyruvate hydrolase: FAHD1 (137865107).
* Gentisate aldehyde <=> 2,5-Dihydroxybenzoate. 2,5-Dihydroxybenzoate + Hydrogen peroxide <=> Gentisate aldehyde + Oxygen + H2O (R02657, EC 1.2.3.1). Catalysed by aldehyde oxidase: AOX1 (137858632).
* S-(Hydroxymethyl)glutathione <=> S-Formylglutathione. S-(Hydroxymethyl)glutathione + NAD+ <=> S-Formylglutathione + NADH + H+ (R06983, EC 1.1.1.284). Catalysed by S-(hydroxymethyl)glutathione dehydrogenase / alcohol dehydrogenase: 137856419.
* S-Formylglutathione <=> Formate. S-Formylglutathione + H2O <=> Formate + Glutathione (R00527, EC 3.1.2.12). Catalysed by S-formylglutathione hydrolase: ESD (137852750).
* 5-Methyltetrahydrofolate <=> 5,10-Methylenetetrahydrofolate. 5-Methyltetrahydrofolate + NADP+ <=> 5,10-Methylenetetrahydrofolate + NADPH + H+ (R01224, EC 1.5.1.53). Catalysed by methylenetetrahydrofolate reductase (NADPH): MTHFR (137843222).
* D-Gluconic acid <=> 6-Phospho-D-gluconate. ATP + D-Gluconic acid <=> ADP + 6-Phospho-D-gluconate (R01737, EC 2.7.1.12). Catalysed by gluconokinase: IDNK (137847829).
* Xanthine <=> Urate. Xanthine + NAD+ + H2O <=> Urate + NADH + H+ (R02103, EC 1.17.1.4). Catalysed by xanthine dehydrogenase/oxidase: XDH (137853496).
* Urate <=> 5-Hydroxyisourate. Urate + Oxygen + H2O <=> 5-Hydroxyisourate + Hydrogen peroxide (R02106, EC 1.7.3.3). Catalysed by urate oxidase: 137860391.
* Ammonia <=> L-Glutamine. ATP + L-Glutamate + Ammonia <=> ADP + Orthophosphate + L-Glutamine (R00253, EC 6.3.1.2). Catalysed by glutamine synthetase: 137842547, GLUL (137860155).
* 1,3,7-Trimethyluric acid <=> 3,6,8-Trimethylallantoin. 1,3,7-Trimethyluric acid + Oxygen + 2 H2O <=> 3,6,8-Trimethylallantoin + CO2 + Hydrogen peroxide (R07981, EC 1.7.3.3). Catalysed by urate oxidase: 137860391.
* 3'-Phosphoadenylyl sulfate <=> Adenylyl sulfate. 3'-Phosphoadenylyl sulfate + H2O <=> Adenylyl sulfate + Orthophosphate (R00508, EC 3.1.3.7). Catalysed by 3'(2'), 5'-bisphosphate nucleotidase: BPNT1 (137853554); Golgi-resident PAP phosphatase: BPNT2 (137851110).
* Sulfite <=> Sulfate. Sulfite + Oxygen + H2O <=> Sulfate + Hydrogen peroxide (R00533, EC 1.8.3.1). Catalysed by sulfite oxidase: SUOX (137845991).
* Hydrogen sulfide <=> S-Sulfanylglutathione. Hydrogen sulfide + Glutathione + Quinone <=> S-Sulfanylglutathione + Hydroquinone (R11929, EC 1.8.5.8). Catalysed by eukaryotic sulfide quinone oxidoreductase: SQOR (137863183).
* Thiosulfate <=> Sulfite. Thiosulfate + Cyanide ion <=> Sulfite + Thiocyanate (R01931, EC 2.8.1.1). Catalysed by thiosulfate/3-mercaptopyruvate sulfurtransferase: MPST (137847192), TST (137847214).
* Carbamoyl phosphate <=> Ammonia + CO2. 2 ATP + Ammonia + CO2 + H2O <=> 2 ADP + Orthophosphate + Carbamoyl phosphate (R00149, EC 6.3.4.16). Catalysed by carbamoyl-phosphate synthase (ammonia): CPS1 (137858512).
* D-Glucose 1-phosphate <=> UDP-glucose. UTP + D-Glucose 1-phosphate <=> Diphosphate + UDP-glucose (R00289, EC 2.7.7.9). Catalysed by UTP--glucose-1-phosphate uridylyltransferase: UGP2 (137853334).
* UDP-glucose <=> UDP-glucuronate. UDP-glucose + H2O + 2 NAD+ <=> UDP-glucuronate + 2 NADH + 2 H+ (R00286, EC 1.1.1.22). Catalysed by UDPglucose 6-dehydrogenase: UGDH (137855712).
* O-Phospho-L-serine <=> L-Serine. O-Phospho-L-serine + H2O <=> L-Serine + Orthophosphate (R00582, EC 3.1.3.3). Catalysed by phosphoserine phosphatase: PSPH (137842087).
* Ethanol <=> Acetaldehyde. Ethanol + NADP+ <=> Acetaldehyde + NADPH + H+ (R00746, EC 1.1.1.2). Catalysed by alcohol dehydrogenase (NADP+): AKR1A1 (137860123).
* Ethanol <=> Acetaldehyde. Ethanol + NAD+ <=> Acetaldehyde + NADH + H+ (R00754, EC 1.1.1.1). Catalysed by S-(hydroxymethyl)glutathione dehydrogenase / alcohol dehydrogenase: 137856419.
* D-Fructose <=> D-Fructose 1-phosphate. ATP + D-Fructose <=> ADP + D-Fructose 1-phosphate (R00866, EC 2.7.1.3). Catalysed by ketohexokinase: KHK (137855052).
* D-Fructose 1-phosphate <=> Glycerone phosphate. D-Fructose 1-phosphate <=> Glycerone phosphate + D-Glyceraldehyde (R02568, EC 4.1.2.13). Catalysed by fructose-bisphosphate aldolase, class I: ALDOC, ALDOB, ALDOA.
* alpha-D-Glucose <=> beta-D-Glucose (R01602, EC 5.1.3.3). Catalysed by aldose 1-epimerase: GALM (137853295).
* D-Glucono-1,5-lactone <=> D-Gluconic acid. D-Glucono-1,5-lactone + H2O <=> D-Gluconic acid (R01519, EC 3.1.1.17). Catalysed by gluconolactonase: 137856340, RGN (137856345).
* beta-D-Glucose <=> beta-D-Glucose 6-phosphate. ATP + beta-D-Glucose <=> ADP + beta-D-Glucose 6-phosphate (R01600, EC 2.7.1.2). Catalysed by glucokinase: GCK (137845236).
* beta-D-Glucose <=> beta-D-Glucose 6-phosphate. beta-D-Glucose + ADP <=> beta-D-Glucose 6-phosphate + AMP (R09086, EC 2.7.1.147). Catalysed by ADP-dependent glucokinase: ADPGK (137863383).
* alpha-D-Glucose <=> alpha-D-Glucose 6-phosphate. ATP + alpha-D-Glucose <=> ADP + alpha-D-Glucose 6-phosphate (R01786, EC 2.7.1.2). Catalysed by glucokinase: GCK.
* alpha-D-Glucose <=> alpha-D-Glucose 6-phosphate. alpha-D-Glucose + ADP <=> alpha-D-Glucose 6-phosphate + AMP (R09085, EC 2.7.1.147). Catalysed by ADP-dependent glucokinase: ADPGK.
* D-Glucose 1-phosphate <=> alpha-D-Glucose 6-phosphate (R00959, EC 5.4.2.2). Catalysed by phosphoglucomutase: PGM1 (137860577); phosphoglucomutase / phosphopentomutase: PGM2 (137855694).
* Butanoyl-CoA <=> Crotonoyl-CoA. Butanoyl-CoA + FAD <=> FADH2 + Crotonoyl-CoA (R01175, EC 1.3.8.1). Catalysed by butyryl-CoA dehydrogenase: ACADS (137841513).
* Benzoyl phosphate <=> Benzoate. Benzoyl phosphate + H2O <=> Benzoate + Orthophosphate (R01421, EC 3.6.1.7). Catalysed by acylphosphatase: ACYP2 (137853184), ACYP1 (137857100).
* Pyridoxal <=> 4-Pyridoxate. Pyridoxal + Oxygen + H2O <=> 4-Pyridoxate + Hydrogen peroxide (R01709, EC 1.2.3.1). Catalysed by aldehyde oxidase: AOX1.
* Pyridoxamine <=> Pyridoxal. Pyridoxamine + H2O + Oxygen <=> Pyridoxal + Ammonia + Hydrogen peroxide (R01710, EC 1.4.3.5). Catalysed by pyridoxamine 5'-phosphate oxidase: PNPO (137844365).
* Pyridoxine <=> Pyridoxal. Pyridoxine + Oxygen <=> Pyridoxal + Hydrogen peroxide (R01711, EC 1.4.3.5). Catalysed by pyridoxamine 5'-phosphate oxidase: PNPO.
* L-Threonine <=> Glycine. L-Threonine <=> Glycine + Acetaldehyde (R00751, EC 4.1.2.48). Catalysed by threonine aldolase: 137841797.
* (S)-Lactate <=> Pyruvate. (S)-Lactate + NAD+ <=> Pyruvate + NADH + H+ (R00703, EC 1.1.1.27). Catalysed by L-lactate dehydrogenase: LDHB (137842035), 137857262.
* epsilon-Caprolactone <=> 6-Hydroxyhexanoic acid. epsilon-Caprolactone + H2O <=> 6-Hydroxyhexanoic acid (R03751, EC 3.1.1.17). Catalysed by gluconolactonase: 137856340, RGN.
* 6-Hydroxyhexanoic acid <=> Adipate semialdehyde. 6-Hydroxyhexanoic acid + NADP+ <=> Adipate semialdehyde + NADPH + H+ (R05231, EC 1.1.1.2). Catalysed by alcohol dehydrogenase (NADP+): AKR1A1.
* 3-Hydroxy-3-(4-methylpent-3-en-1-yl)glutaryl-CoA <=> 7-Methyl-3-oxo-6-octenoyl-CoA. 3-Hydroxy-3-(4-methylpent-3-en-1-yl)glutaryl-CoA <=> 7-Methyl-3-oxo-6-octenoyl-CoA + Acetate (R08090, EC 4.1.3.4). Catalysed by hydroxymethylglutaryl-CoA lyase: HMGCL (137843161), HMGCLL1 (137854643).
* 3-Hydroxy-5-methylhex-4-enoyl-CoA <=> 5-Methyl-3-oxo-4-hexenoyl-CoA. 3-Hydroxy-5-methylhex-4-enoyl-CoA + NAD+ <=> 5-Methyl-3-oxo-4-hexenoyl-CoA + NADH + H+ (R08094, EC 1.1.1.35). Catalysed by 3-hydroxyacyl-CoA dehydrogenase: HADH.
* O-Phospho-L-serine <=> 3-Phosphonooxypyruvate. O-Phospho-L-serine + 2-Oxoglutarate <=> 3-Phosphonooxypyruvate + L-Glutamate (R04173, EC 2.6.1.52). Catalysed by phosphoserine aminotransferase: PSAT1 (137848047).
* trans-3-Chloro-2-propene-1-ol <=> trans-3-Chloroallyl aldehyde. trans-3-Chloro-2-propene-1-ol + NAD+ <=> trans-3-Chloroallyl aldehyde + NADH + H+ (R05233, EC 1.1.1.1). Catalysed by S-(hydroxymethyl)glutathione dehydrogenase / alcohol dehydrogenase: 137856419.
* cis-3-Chloro-2-propene-1-ol <=> cis-3-Chloroallyl aldehyde. cis-3-Chloro-2-propene-1-ol + NAD+ <=> cis-3-Chloroallyl aldehyde + NADH + H+ (R05234, EC 1.1.1.1). Catalysed by S-(hydroxymethyl)glutathione dehydrogenase / alcohol dehydrogenase: 137856419.
* 1-Hydroxymethylnaphthalene <=> 1-Naphthaldehyde. 1-Hydroxymethylnaphthalene + NAD+ <=> 1-Naphthaldehyde + NADH + H+ (R06917, EC 1.1.1.1). Catalysed by S-(hydroxymethyl)glutathione dehydrogenase / alcohol dehydrogenase: 137856419.
* (2-Naphthyl)methanol <=> 2-Naphthaldehyde. (2-Naphthyl)methanol + NAD+ <=> 2-Naphthaldehyde + NADH + H+ (R06927, EC 1.1.1.1). Catalysed by S-(hydroxymethyl)glutathione dehydrogenase / alcohol dehydrogenase: 137856419.

Other genes on the map:
* AMACR (137847855): alpha-methylacyl-CoA racemase [K01796; EC 5.1.99.4]

Modules complete in this genome:
* Pentose phosphate pathway, oxidative phase, glucose-6P => ribulose-5P (M00006)
* Pentose phosphate pathway, non-oxidative phase, fructose-6P => ribose-5P (M00007)
